One subsystem of AGORA2 Escherichia coli p0305293 9, a genome-scale metabolic model of Escherichia coli p0305293 9, version 2.01: 127 reactions and 10 genes.

- 2-methylpropionyl-ACP,isobutyryl-ACP + H+ + Malonyl-[acyl-carrier protein] -> 4-methyl-3-oxo-pentanoyl-ACP + acyl carrier protein + CO2 in the cytosol. 2-methylpropionyl-ACPmalonyl-[acyl-carrier-protein] C-acyltransferase (decarboxylating) (EC 2.3.1.41), encoded by ECP03052939_RS05690 and ECP03052939_RS05670. MetaNetX MNXR47568.
- 4-methyl-3-oxo-pentanoyl-ACP + H+ + NADPH <-> 4-methyl-3-hydroxy-pentanoyl-ACP + NADP+ in the cytosol. 4-methyl-3-oxo-pentanoyl-ACPNADP+ oxidoreductase (EC 1.1.1.100), encoded by ECP03052939_RS22255 or ECP03052939_RS05680. MetaNetX MNXR27684.
- 3-methylbutanoyl-ACP,isovaleryl-ACP + H+ + Malonyl-[acyl-carrier protein] -> 5-methyl-3-oxo-hexanoyl-ACP + acyl carrier protein + CO2 in the cytosol. 3-methylbutanoyl-ACPmalonyl-[acyl-carrier-protein] C-acyltransferase (decarboxylating) (EC 2.3.1.41), encoded by ECP03052939_RS05690 and ECP03052939_RS05670. MetaNetX MNXR47561.
- 5-methyl-3-oxo-hexanoyl-ACP + H+ + NADPH <-> 5-methyl-3-hydroxy-hexanoyl-ACP + NADP+ in the cytosol. 5-methyl-3-oxo-hexanoyl-ACPNADP+ oxidoreductase (EC 1.1.1.100), encoded by ECP03052939_RS05680 or ECP03052939_RS22255. MetaNetX MNXR27659.
- 5-methyl-3-hydroxy-hexanoyl-ACP -> 5-methyl-trans-hex-2-enoyl-ACP + H2O in the cytosol. 5-methyl-3-hydroxy-hexanoyl-ACP hydro-lyase (EC 4.2.1.59), no gene assigned. MetaNetX MNXR27660.
- 5-methyl-trans-hex-2-enoyl-ACP + H+ + NADH -> 5-methyl-hexanoyl-ACP + NAD+ in the cytosol. 5-methyl-trans-hex-2-enoyl-ACPNAD+ oxidoreductase (A-specific) (EC 1.3.1.9), encoded by ECP03052939_RS07135. MetaNetX MNXR27713.
- 5-methyl-hexanoyl-ACP + H+ + Malonyl-[acyl-carrier protein] -> 7-methyl-3-oxo-octanoyl-ACP + acyl carrier protein + CO2 in the cytosol. 5-methyl-hexanoyl-ACPmalonyl-[acyl-carrier-protein] C-acyltransferase (decarboxylating) (EC 2.3.1.41), encoded by ECP03052939_RS05690 and ECP03052939_RS05670. MetaNetX MNXR47562.
- 7-methyl-3-oxo-octanoyl-ACP + H+ + NADPH <-> 7-methyl-3-hydroxy-octanoyl-ACP + NADP+ in the cytosol. 7-methyl-3-oxo-octanoyl-ACPNADP+ oxidoreductase (EC 1.1.1.100), encoded by ECP03052939_RS05680 or ECP03052939_RS22255. MetaNetX MNXR27663.
- 7-methyl-3-hydroxy-octanoyl-ACP -> 7-methyl-trans-oct-2-enoyl-ACP + H2O in the cytosol. 7-methyl-3-hydroxy-octanoyl-ACP hydro-lyase (EC 4.2.1.59), no gene assigned. MetaNetX MNXR27664.
- 7-methyl-trans-oct-2-enoyl-ACP + H+ + NADH -> 7-methyl-octanoyl-ACP + NAD+ in the cytosol. 7-methyl-trans-oct-2-enoyl-ACPNAD+ oxidoreductase (A-specific) (EC 1.3.1.9), encoded by ECP03052939_RS07135. MetaNetX MNXR27714.
- 7-methyl-octanoyl-ACP + H+ + Malonyl-[acyl-carrier protein] -> 9-methyl-3-oxo-decanoyl-ACP + acyl carrier protein + CO2 in the cytosol. 7-methyl-octanoyl-ACPmalonyl-[acyl-carrier-protein] C-acyltransferase (decarboxylating) (EC 2.3.1.41), encoded by ECP03052939_RS05690 and ECP03052939_RS05670. MetaNetX MNXR47563.
- 9-methyl-3-oxo-decanoyl-ACP + H+ + NADPH <-> 9-methyl-3-hydroxy-decanoyl-ACP + NADP+ in the cytosol. 9-methyl-3-oxo-decanoyl-ACPNADP+ oxidoreductase (EC 1.1.1.100), encoded by ECP03052939_RS22255 or ECP03052939_RS05680. MetaNetX MNXR27667.
- 9-methyl-3-hydroxy-decanoyl-ACP -> 9-methyl-trans-dec-2-enoyl-ACP + H2O in the cytosol. 9-methyl-3-hydroxy-decanoyl-ACP hydro-lyase (EC 4.2.1.59), no gene assigned. MetaNetX MNXR27668.
- 9-methyl-trans-dec-2-enoyl-ACP + H+ + NADH -> 9-methyl-decanoyl-ACP + NAD+ in the cytosol. 9-methyl-trans-dec-2-enoyl-ACPNAD+ oxidoreductase (A-specific) (EC 1.3.1.9), encoded by ECP03052939_RS07135. MetaNetX MNXR27715.
- 9-methyl-decanoyl-ACP + H+ + Malonyl-[acyl-carrier protein] -> 11-methyl-3-oxo-dodecanoyl-ACP + acyl carrier protein + CO2 in the cytosol. 9-methyl-decanoyl-ACPmalonyl-[acyl-carrier-protein] C-acyltransferase (decarboxylating) (EC 2.3.1.41), encoded by ECP03052939_RS05690 and ECP03052939_RS05670. MetaNetX MNXR47564.
- 11-methyl-3-oxo-dodecanoyl-ACP + H+ + NADPH <-> 11-methyl-3-hydroxy-dodecanoyl-ACP + NADP+ in the cytosol. 11-methyl-3-oxo-dodecanoyl-ACPNADP+ oxidoreductase (EC 1.1.1.100), encoded by ECP03052939_RS22255 or ECP03052939_RS05680. MetaNetX MNXR27671.
- 11-methyl-3-hydroxy-dodecanoyl-ACP -> 11-methyl-trans-dodec-2-enoyl-ACP + H2O in the cytosol. 11-methyl-3-hydroxy-dodecanoyl-ACP hydro-lyase (EC 4.2.1.59), no gene assigned. MetaNetX MNXR27672.
- 11-methyl-trans-dodec-2-enoyl-ACP + H+ + NADH -> 11-methyl-dodecanoyl-ACP + NAD+ in the cytosol. 11-methyl-trans-dodec-2-enoyl-ACPNAD+ oxidoreductase (A-specific) (EC 1.3.1.9), encoded by ECP03052939_RS07135. MetaNetX MNXR27716.
- 11-methyl-dodecanoyl-ACP + H+ + Malonyl-[acyl-carrier protein] -> 13-methyl-3-oxo-tetra-decanoyl-ACP + acyl carrier protein + CO2 in the cytosol. 11-methyl-dodecanoyl-ACPmalonyl-[acyl-carrier-protein] C-acyltransferase (decarboxylating) (EC 2.3.1.41), encoded by ECP03052939_RS05690 and ECP03052939_RS05670. MetaNetX MNXR47565.
- 13-methyl-3-oxo-tetra-decanoyl-ACP + H+ + NADPH <-> 13-methyl-3-hydroxy-tetra-decanoyl-ACP + NADP+ in the cytosol. 13-methyl-3-oxo-tetra-decanoyl-ACPNADP+ oxidoreductase (EC 1.1.1.100), encoded by ECP03052939_RS22255 or ECP03052939_RS05680. MetaNetX MNXR27675.
- 13-methyl-3-hydroxy-tetra-decanoyl-ACP -> 13-methyl-trans-tetra-dec-2-enoyl-ACP + H2O in the cytosol. 13-methyl-3-hydroxy-tetra-decanoyl-ACP hydro-lyase (EC 4.2.1.59), no gene assigned. MetaNetX MNXR27676.
- 13-methyl-trans-tetra-dec-2-enoyl-ACP + H+ + NADH -> 13-methyl-tetra-decanoyl-ACP + NAD+ in the cytosol. 13-methyl-trans-tetra-dec-2-enoyl-ACPNAD+ oxidoreductase (A-specific) (EC 1.3.1.9), encoded by ECP03052939_RS07135. MetaNetX MNXR27717.
- 13-methyl-tetra-decanoyl-ACP + H+ + Malonyl-[acyl-carrier protein] -> 15-methyl-3-oxo-hexa-decanoyl-ACP + acyl carrier protein + CO2 in the cytosol. 13-methyl-tetra-decanoyl-ACPmalonyl-[acyl-carrier-protein] C-acyltransferase (decarboxylating) (EC 2.3.1.41), encoded by ECP03052939_RS05670 and ECP03052939_RS05690. MetaNetX MNXR47566.
- 15-methyl-3-oxo-hexa-decanoyl-ACP + H+ + NADPH <-> 15-methyl-3-hydroxy-hexa-decanoyl-ACP + NADP+ in the cytosol. 15-methyl-3-oxo-hexa-decanoyl-ACPNADP+ oxidoreductase (EC 1.1.1.100), encoded by ECP03052939_RS22255 or ECP03052939_RS05680. MetaNetX MNXR27679.
- 15-methyl-3-hydroxy-hexa-decanoyl-ACP -> 15-methyl-trans-hexa-dec-2-enoyl-ACP + H2O in the cytosol. 15-methyl-3-hydroxy-hexa-decanoyl-ACP hydro-lyase (EC 4.2.1.59), no gene assigned. MetaNetX MNXR27680.
- 15-methyl-trans-hexa-dec-2-enoyl-ACP + H+ + NADH -> 15-methyl-hexa-decanoyl-ACP + NAD+ in the cytosol. 15-methyl-trans-hexa-dec-2-enoyl-ACPNAD+ oxidoreductase (A-specific) (EC 1.3.1.9), encoded by ECP03052939_RS07135. MetaNetX MNXR27718.
- 2-methylbutanoyl-ACP,2-methylbutyryl-ACP + H+ + Malonyl-[acyl-carrier protein] -> 4-methyl-3-oxo-hexanoyl-ACP + acyl carrier protein + CO2 in the cytosol. 4-methyl-3-oxo-hexanoyl-ACPmalonyl-[acyl-carrier-protein] C-acyltransferase (decarboxylating) (EC 2.3.1.41), encoded by ECP03052939_RS05670 and ECP03052939_RS05690. MetaNetX MNXR47554.
- 4-methyl-3-oxo-hexanoyl-ACP + H+ + NADPH <-> 4-methyl-3-hydroxy-hexanoyl-ACP + NADP+ in the cytosol. 4-methyl-3-oxo-hexanoyl-ACPNADP+ oxidoreductase (EC 1.1.1.100), encoded by ECP03052939_RS05680 or ECP03052939_RS22255. MetaNetX MNXR27634.
- 4-methyl-3-hydroxy-hexanoyl-ACP -> 4-methyl-trans-hex-2-enoyl-ACP + H2O in the cytosol. 4-methyl-3-hydroxy-hexanoyl-ACP hydro-lyase (EC 4.2.1.59), no gene assigned. MetaNetX MNXR27635.
- 4-methyl-trans-hex-2-enoyl-ACP + H+ + NADH -> 4-methyl-hexanoyl-ACP + NAD+ in the cytosol. 4-methyl-trans-hex-2-enoyl-ACPNAD+ oxidoreductase (A-specific) (EC 1.3.1.9), encoded by ECP03052939_RS07135. MetaNetX MNXR27707.
- 4-methyl-hexanoyl-ACP + H+ + Malonyl-[acyl-carrier protein] -> 6-methyl-3-oxo-octanoyl-ACP + acyl carrier protein + CO2 in the cytosol. 4-methyl-hexanoyl-ACPmalonyl-[acyl-carrier-protein] C-acyltransferase (decarboxylating) (EC 2.3.1.41), encoded by ECP03052939_RS05670 and ECP03052939_RS05690. MetaNetX MNXR47555.
- 6-methyl-3-oxo-octanoyl-ACP + H+ + NADPH <-> 6-methyl-3-hydroxy-octanoyl-ACP + NADP+ in the cytosol. 6-methyl-3-oxo-octanoyl-ACPNADP+ oxidoreductase (EC 1.1.1.100), encoded by ECP03052939_RS05680 or ECP03052939_RS22255. MetaNetX MNXR27638.
- 6-methyl-3-hydroxy-octanoyl-ACP -> 6-methyl-trans-oct-2-enoyl-ACP + H2O in the cytosol. 6-methyl-3-hydroxy-octanoyl-ACP hydro-lyase (EC 4.2.1.59), no gene assigned. MetaNetX MNXR27639.
- 6-methyl-trans-oct-2-enoyl-ACP + H+ + NADH -> 6-methyl-octanoyl-ACP + NAD+ in the cytosol. 6-methyl-trans-oct-2-enoyl-ACPNAD+ oxidoreductase (A-specific) (EC 1.3.1.9), encoded by ECP03052939_RS07135. MetaNetX MNXR27708.
- 6-methyl-octanoyl-ACP + H+ + Malonyl-[acyl-carrier protein] -> 8-methyl-3-oxo-decanoyl-ACP + acyl carrier protein + CO2 in the cytosol. 6-methyl-octanoyl-ACPmalonyl-[acyl-carrier-protein] C-acyltransferase (decarboxylating) (EC 2.3.1.41), encoded by ECP03052939_RS05670 and ECP03052939_RS05690. MetaNetX MNXR47556.
- 8-methyl-3-oxo-decanoyl-ACP + H+ + NADPH <-> 8-methyl-3-hydroxy-decanoyl-ACP + NADP+ in the cytosol. 8-methyl-3-oxo-decanoyl-ACPNADP+ oxidoreductase (EC 1.1.1.100), encoded by ECP03052939_RS22255 or ECP03052939_RS05680. MetaNetX MNXR27642.
- 8-methyl-3-hydroxy-decanoyl-ACP -> 8-methyl-trans-dec-2-enoyl-ACP + H2O in the cytosol. 8-methyl-3-hydroxy-decanoyl-ACP hydro-lyase (EC 4.2.1.59), no gene assigned. MetaNetX MNXR27643.
- 8-methyl-trans-dec-2-enoyl-ACP + H+ + NADH -> 8-methyl-decanoyl-ACP + NAD+ in the cytosol. 8-methyl-trans-dec-2-enoyl-ACPNAD+ oxidoreductase (A-specific) (EC 1.3.1.9), encoded by ECP03052939_RS07135. MetaNetX MNXR27709.
- 8-methyl-decanoyl-ACP + H+ + Malonyl-[acyl-carrier protein] -> 10-methyl-3-oxo-dodecanoyl-ACP + acyl carrier protein + CO2 in the cytosol. 8-methyl-decanoyl-ACPmalonyl-[acyl-carrier-protein] C-acyltransferase (decarboxylating) (EC 2.3.1.41), encoded by ECP03052939_RS05670 and ECP03052939_RS05690. MetaNetX MNXR47557.
- 10-methyl-3-oxo-dodecanoyl-ACP + H+ + NADPH <-> 10-methyl-3-hydroxy-dodecanoyl-ACP + NADP+ in the cytosol. 10-methyl-3-oxo-dodecanoyl-ACPNADP+ oxidoreductase (EC 1.1.1.100), encoded by ECP03052939_RS05680 or ECP03052939_RS22255. MetaNetX MNXR27646.
- 10-methyl-3-hydroxy-dodecanoyl-ACP -> 10-methyl-trans-dodec-2-enoyl-ACP + H2O in the cytosol. 10-methyl-3-hydroxy-dodecanoyl-ACP hydro-lyase (EC 4.2.1.59), no gene assigned. MetaNetX MNXR27647.
- 10-methyl-trans-dodec-2-enoyl-ACP + H+ + NADH -> 10-methyl-dodecanoyl-ACP + NAD+ in the cytosol. 10-methyl-trans-dodec-2-enoyl-ACPNAD+ oxidoreductase (A-specific) (EC 1.3.1.9), encoded by ECP03052939_RS07135. MetaNetX MNXR27710.
- 10-methyl-dodecanoyl-ACP + H+ + Malonyl-[acyl-carrier protein] -> 12-methyl-3-oxo-tetra-decanoyl-ACP + acyl carrier protein + CO2 in the cytosol. 10-methyl-dodecanoyl-ACPmalonyl-[acyl-carrier-protein] C-acyltransferase (decarboxylating) (EC 2.3.1.41), encoded by ECP03052939_RS05690 and ECP03052939_RS05670. MetaNetX MNXR47558.
- 12-methyl-3-oxo-tetra-decanoyl-ACP + H+ + NADPH <-> 12-methyl-3-hydroxy-tetra-decanoyl-ACP + NADP+ in the cytosol. 12-methyl-3-oxo-tetra-decanoyl-ACPNADP+ oxidoreductase (EC 1.1.1.100), encoded by ECP03052939_RS22255 or ECP03052939_RS05680. MetaNetX MNXR27650.
- 12-methyl-3-hydroxy-tetra-decanoyl-ACP -> 12-methyl-trans-tetra-dec-2-enoyl-ACP + H2O in the cytosol. 12-methyl-3-hydroxy-tetra-decanoyl-ACP hydro-lyase (EC 4.2.1.59), no gene assigned. MetaNetX MNXR27651.
- 12-methyl-trans-tetra-dec-2-enoyl-ACP + H+ + NADH -> 12-methyl-tetra-decanoyl-ACP + NAD+ in the cytosol. 12-methyl-trans-tetra-dec-2-enoyl-ACPNAD+ oxidoreductase (A-specific) (EC 1.3.1.9), encoded by ECP03052939_RS07135. MetaNetX MNXR27711.
- 12-methyl-tetra-decanoyl-ACP + H+ + Malonyl-[acyl-carrier protein] -> 14-methyl-3-oxo-hexa-decanoyl-ACP + acyl carrier protein + CO2 in the cytosol. 12-methyl-tetra-decanoyl-ACPmalonyl-[acyl-carrier-protein] C-acyltransferase (decarboxylating) (EC 2.3.1.41), encoded by ECP03052939_RS05690 and ECP03052939_RS05670. MetaNetX MNXR47559.
- 14-methyl-3-oxo-hexa-decanoyl-ACP + H+ + NADPH <-> 14-methyl-3-hydroxy-hexa-decanoyl-ACP + NADP+ in the cytosol. 14-methyl-3-oxo-hexa-decanoyl-ACPNADP+ oxidoreductase (EC 1.1.1.100), encoded by ECP03052939_RS05680 or ECP03052939_RS22255. MetaNetX MNXR27654.
- 14-methyl-3-hydroxy-hexa-decanoyl-ACP -> 14-methyl-trans-hexa-dec-2-enoyl-ACP + H2O in the cytosol. 14-methyl-3-hydroxy-hexa-decanoyl-ACP hydro-lyase (EC 4.2.1.59), no gene assigned. MetaNetX MNXR27655.
- 14-methyl-trans-hexa-dec-2-enoyl-ACP + H+ + NADH -> 14-methyl-hexa-decanoyl-ACP + NAD+ in the cytosol. 14-methyl-trans-hexa-dec-2-enoyl-ACPNAD+ oxidoreductase (A-specific) (EC 1.3.1.9), encoded by ECP03052939_RS07135. MetaNetX MNXR27712.
- 10-methyl-trans-undec-2-enoyl-ACP + H+ + NADH -> 10-methyl-undecanoyl-ACP + NAD+ in the cytosol. 10-methyl-trans-undec-2-enoyl-ACPNAD+ oxidoreductase (A-specific) (EC 1.3.1.9), encoded by ECP03052939_RS07135. MetaNetX MNXR27722.
- 10-methyl-undecanoyl-ACP + H+ + Malonyl-[acyl-carrier protein] -> 12-methyl-3-oxo-tridecanoyl-ACP + acyl carrier protein + CO2 in the cytosol. 10-methyl-undecanoyl-ACPmalonyl-[acyl-carrier-protein] C-acyltransferase (decarboxylating) (EC 2.3.1.41), encoded by ECP03052939_RS05670 and ECP03052939_RS05690. MetaNetX MNXR47572.
- 12-methyl-3-oxo-tridecanoyl-ACP + H+ + NADPH <-> 12-methyl-3-hydroxy-tridecanoyl-ACP + NADP+ in the cytosol. 12-methyl-3-oxo-tridecanoyl-ACPNADP+ oxidoreductase (EC 1.1.1.100), encoded by ECP03052939_RS05680 or ECP03052939_RS22255. MetaNetX MNXR27700.
- 12-methyl-trans-tridec-2-enoyl-ACP + H+ + NADH -> 12-methyl-tridecanoyl-ACP + NAD+ in the cytosol. 12-methyl-trans-tridec-2-enoyl-ACPNAD+ oxidoreductase (A-specific) (EC 1.3.1.9), encoded by ECP03052939_RS07135. MetaNetX MNXR27723.
- 12-methyl-tridecanoyl-ACP + H+ + Malonyl-[acyl-carrier protein] -> 14-methyl-3-oxo-pentadecanoyl-ACP + acyl carrier protein + CO2 in the cytosol. 12-methyl-tridecanoyl-ACPmalonyl-[acyl-carrier-protein] C-acyltransferase (decarboxylating) (EC 2.3.1.41), encoded by ECP03052939_RS05670 and ECP03052939_RS05690. MetaNetX MNXR47573.
- 14-methyl-3-oxo-pentadecanoyl-ACP + H+ + NADPH <-> 14-methyl-3-hydroxy-pentadecanoyl-ACP + NADP+ in the cytosol. 14-methyl-3-oxo-pentadecanoyl-ACPNADP+ oxidoreductase (EC 1.1.1.100), encoded by ECP03052939_RS22255 or ECP03052939_RS05680. MetaNetX MNXR27704.
- 14-methyl-trans-pentadec-2-enoyl-ACP + H+ + NADH -> 14-methyl-pentadecanoyl-ACP + NAD+ in the cytosol. 14-methyl-trans-pentadec-2-enoyl-ACPNAD+ oxidoreductase (A-specific) (EC 1.3.1.9), encoded by ECP03052939_RS07135. MetaNetX MNXR27724.
- 4-methyl-trans-pent-2-enoyl-ACP + H+ + NADH -> 4-methyl-pentanoyl-ACP + NAD+ in the cytosol. 4-methyl-trans-pent-2-enoyl-ACPNAD+ oxidoreductase (A-specific) (EC 1.3.1.9), encoded by ECP03052939_RS07135. MetaNetX MNXR27719.
- 4-methyl-pentanoyl-ACP + H+ + Malonyl-[acyl-carrier protein] -> 6-methyl-3-oxo-heptanoyl-ACP + acyl carrier protein + CO2 in the cytosol. 4-methyl-pentanoyl-ACPmalonyl-[acyl-carrier-protein] C-acyltransferase (decarboxylating) (EC 2.3.1.41), encoded by ECP03052939_RS05690 and ECP03052939_RS05670. MetaNetX MNXR47569.
- 6-methyl-3-oxo-heptanoyl-ACP + H+ + NADPH <-> 6-methyl-3-hydroxy-heptanoyl-ACP + NADP+ in the cytosol. 6-methyl-3-oxo-heptanoyl-ACPNADP+ oxidoreductase (EC 1.1.1.100), encoded by ECP03052939_RS05680 or ECP03052939_RS22255. MetaNetX MNXR27688.
- 6-methyl-trans-hept-2-enoyl-ACP + H+ + NADH -> 6-methyl-heptanoyl-ACP + NAD+ in the cytosol. 6-methyl-trans-hept-2-enoyl-ACPNAD+ oxidoreductase (A-specific) (EC 1.3.1.9), encoded by ECP03052939_RS07135. MetaNetX MNXR27720.
- 6-methyl-heptanoyl-ACP + H+ + Malonyl-[acyl-carrier protein] -> 8-methyl-3-oxo-nonanoyl-ACP + acyl carrier protein + CO2 in the cytosol. 6-methyl-heptanoyl-ACPmalonyl-[acyl-carrier-protein] C-acyltransferase (decarboxylating) (EC 2.3.1.41), encoded by ECP03052939_RS05670 and ECP03052939_RS05690. MetaNetX MNXR47570.
- 8-methyl-3-oxo-nonanoyl-ACP + H+ + NADPH <-> 8-methyl-3-hydroxy-nonanoyl-ACP + NADP+ in the cytosol. 8-methyl-3-oxo-nonanoyl-ACPNADP+ oxidoreductase (EC 1.1.1.100), encoded by ECP03052939_RS05680 or ECP03052939_RS22255. MetaNetX MNXR27692.
- 8-methyl-trans-non-2-enoyl-ACP + H+ + NADH -> 8-methyl-nonanoyl-ACP + NAD+ in the cytosol. 8-methyl-trans-non-2-enoyl-ACPNAD+ oxidoreductase (A-specific) (EC 1.3.1.9), encoded by ECP03052939_RS07135. MetaNetX MNXR27721.
- 8-methyl-nonanoyl-ACP + H+ + Malonyl-[acyl-carrier protein] -> 10-methyl-3-oxo-undecanoyl-ACP + acyl carrier protein + CO2 in the cytosol. 8-methyl-nonanoyl-ACPmalonyl-[acyl-carrier-protein] C-acyltransferase (decarboxylating) (EC 2.3.1.41), encoded by ECP03052939_RS05670 and ECP03052939_RS05690. MetaNetX MNXR47571.
- 10-methyl-3-oxo-undecanoyl-ACP + H+ + NADPH <-> 10-methyl-3-hydroxy-undecanoyl-ACP + NADP+ in the cytosol. 10-methyl-3-oxo-undecanoyl-ACPNADP+ oxidoreductase (EC 1.1.1.100), encoded by ECP03052939_RS05680 or ECP03052939_RS22255. MetaNetX MNXR27696.
- 2-Methylprop-2-enoyl-CoA + H2O -> (S)-3-Hydroxyisobutyryl-CoA in the cytosol. 3-hydroxyacyl-CoA dehydratase (3-hydroxyisobutyryl-CoA) (EC 4.2.1.17), encoded by ECP03052939_RS20330 or ECP03052939_RS12530. MetaNetX MNXR32870.
- (R)-3-hydroxybutanoyl-CoA(4-) <-> crotonoyl-CoA(4-) + H2O in the cytosol. 3-hydroxyacyl-CoA ((R)-3-hydroxybutanoyl-CoA) (EC 4.2.1.55), encoded by ECP03052939_RS22245. MetaNetX MNXR154.
- (S)-3-hydroxybutanoyl-CoA(4-) <-> crotonoyl-CoA(4-) + H2O in the cytosol. 3-hydroxyacyl-CoA dehydratase (3-hydroxybutanoyl-CoA) (EC 4.2.1.17), encoded by ECP03052939_RS20330 or ECP03052939_RS12530. MetaNetX MNXR1863.
- 2-methylcrotonoyl-CoA(4-) + H2O <-> (2S,3S)-3-hydroxy-2-methylbutanoyl-CoA(4-) in the cytosol. 2-Methylprop-2-enoyl-CoA (2-Methylbut-2-enoyl-CoA) (EC 4.2.1.17), encoded by ECP03052939_RS12530 or ECP03052939_RS20330. MetaNetX MNXR1873.
- (2S,3S)-3-hydroxy-2-methylbutanoyl-CoA(4-) + NAD+ <-> 2-methylacetoacetyl-CoA(4-) + H+ + NADH in the cytosol. 3-hydroxyacyl-CoA dehydrogenase (2-Methylacetoacetyl-CoA) (EC 1.1.1.35), encoded by (ECP03052939_RS12530 or ECP03052939_RS20330) and unknown gene. MetaNetX MNXR2909.
- ATP + CoA + tetradecanoate (n-C14:0) -> AMP + Diphosphate + Tetradecanoyl-CoA (n-C14:0CoA) in the cytosol. Fatty-Acid- Coenzyme A Ligase (Tetradecanoate) (EC 6.2.1.3), encoded by ECP03052939_RS09835.
- ATP + CoA + Hexadecanoate (n-C16:0) -> AMP + Palmitoyl-CoA (n-C16:0CoA) + Diphosphate in the cytosol. C160 Fatty Acid Activation (EC 6.2.1.3), encoded by ECP03052939_RS09835.
- ATP + CoA + Hexadecenoate (n-C16:1) <-> AMP + Hexadecenoyl-CoA (n-C16:1CoA) + Diphosphate in the cytosol. Fatty-Acid- Coenzyme A Ligase (Hexadecenoate), encoded by ECP03052939_RS09835. MetaNetX MNXR99156.
- ATP + CoA + octadecanoate (n-C18:0) -> AMP + Diphosphate + Stearoyl-CoA (n-C18:0CoA) in the cytosol. C180 Fatty Acid Activation (EC 6.2.1.3), encoded by ECP03052939_RS09835.
- ATP + CoA + octadecenoate (n-C18:1) -> AMP + Octadecenoyl-CoA (n-C18:1CoA) + Diphosphate in the cytosol. C181 Fatty Acid Activation (EC 6.2.1.3), encoded by ECP03052939_RS09835.
- ATP + CoA + Fatty acid (Anteiso-C15:0) <-> fa4coa,Anteiso-C15:0 CoA Anteisopentadecanoyl-CoA + AMP + Diphosphate in the cytosol. fatty-acid--CoA ligase (ANTEISO15) (EC 6.2.1.3), encoded by ECP03052939_RS09835. MetaNetX MNXR27602.
- ATP + CoA + Fatty acid (Anteiso-C17:0) <-> fa12coa,Anteiso-C17:0 CoA Anteisoheptadecanoyl-CoA + AMP + Diphosphate in the cytosol. fatty-acid--CoA ligase (ANTEISO17) (EC 6.2.1.3), encoded by ECP03052939_RS09835. MetaNetX MNXR27605.
- ATP + CoA + Fatty acid (Iso-C14:0) <-> AMP + fa1coa,Iso-C14:0 CoA Isotetradecanoyl-CoA + Diphosphate in the cytosol. fatty-acid--CoA ligase (ISO14) (EC 6.2.1.3), encoded by ECP03052939_RS09835. MetaNetX MNXR27601.
- ATP + CoA + Fatty acid (Iso-C15:0) <-> AMP + fa3coa,Iso-C15:0 CoA Isopentadecanoyl-CoA + Diphosphate in the cytosol. fatty-acid--CoA ligase (ISO15) (EC 6.2.1.3), encoded by ECP03052939_RS09835. MetaNetX MNXR27603.
- ATP + CoA + Fatty acid (iso-C16:0) <-> AMP + fa6coa,Iso-C16:0 CoA Isohexadecanoyl-CoA + Diphosphate in the cytosol. fatty-acid--CoA ligase (ISO16) (EC 6.2.1.3), encoded by ECP03052939_RS09835. MetaNetX MNXR27604.
- ATP + CoA + Fatty acid (Iso-C17:0) <-> AMP + fa11coa, Iso-C17:0 CoA Isoheptadecanoyl-CoA + Diphosphate in the cytosol. fatty-acid--CoA ligase (ISO17) (EC 6.2.1.3), encoded by ECP03052939_RS09835. MetaNetX MNXR27606.
- Acetoacetyl-CoA + H+ + NADH <-> (S)-3-hydroxybutanoyl-CoA(4-) + NAD+ in the cytosol. 3-hydroxyacyl-CoA dehydrogenase (acetoacetyl-CoA) (EC 1.1.1.35), encoded by unknown gene and (ECP03052939_RS20330 or ECP03052939_RS12530). MetaNetX MNXR2899.
- 3-Oxohexanoyl-CoA + H+ + NADH <-> (S)-3-Hydroxyhexanoyl-CoA + NAD+ in the cytosol. 3-hydroxyacyl-CoA dehydrogenase (3-oxohexanoyl-CoA) (EC 1.1.1.35), encoded by (ECP03052939_RS20330 or ECP03052939_RS12530) and unknown gene. MetaNetX MNXR2901.
- 3-Oxooctanoyl-CoA + H+ + NADH <-> (S)-3-Hydroxyoctanoyl-CoA + NAD+ in the cytosol. 3-hydroxyacyl-CoA dehydrogenase (3-oxooctanoyl-CoA) (EC 1.1.1.35), encoded by (ECP03052939_RS20330 or ECP03052939_RS12530) and unknown gene. MetaNetX MNXR2902.
- (S)-3-Hydroxyoctanoyl-CoA <-> H2O + trans-Oct-2-enoyl-CoA in the cytosol. 3-hydroxyacyl-CoA dehydratase (3-hydroxyoctanoyl-CoA) (EC 4.2.1.17), encoded by ECP03052939_RS20330 or ECP03052939_RS12530. MetaNetX MNXR1867.
- 3-Oxodecanoyl-CoA + H+ + NADH <-> (S)-3-Hydroxydecanoyl-CoA + NAD+ in the cytosol. 3-hydroxyacyl-CoA dehydrogenase (3-oxodecanoyl-CoA) (EC 1.1.1.35), encoded by unknown gene and (ECP03052939_RS12530 or ECP03052939_RS20330). MetaNetX MNXR2903.
- (S)-3-Hydroxydecanoyl-CoA <-> trans-Dec-2-enoyl-CoA + H2O in the cytosol. 3-hydroxyacyl-CoA dehydratase (3-hydroxydecanoyl-CoA) (EC 4.2.1.17), encoded by ECP03052939_RS20330 or ECP03052939_RS12530. MetaNetX MNXR1868.
- 3-Oxododecanoyl-CoA + H+ + NADH <-> (S)-3-Hydroxydodecanoyl-CoA + NAD+ in the cytosol. 3-hydroxyacyl-CoA dehydrogenase (3-oxododecanoyl-CoA) (EC 1.1.1.35), encoded by unknown gene and (ECP03052939_RS12530 or ECP03052939_RS20330). MetaNetX MNXR2904.
- (S)-3-Hydroxydodecanoyl-CoA <-> trans-Dodec-2-enoyl-CoA + H2O in the cytosol. 3-hydroxyacyl-CoA dehydratase (3-hydroxydodecanoyl-CoA) (EC 4.2.1.17), encoded by ECP03052939_RS20330 or ECP03052939_RS12530. MetaNetX MNXR1869.
- 3-Oxotetradecanoyl-CoA + H+ + NADH <-> (S)-3-Hydroxytetradecanoyl-CoA + NAD+ in the cytosol. 3-hydroxyacyl-CoA dehydrogenase (3-oxotetradecanoyl-CoA) (EC 1.1.1.35), encoded by (ECP03052939_RS12530 or ECP03052939_RS20330) and unknown gene. MetaNetX MNXR2905.
- (S)-3-Hydroxytetradecanoyl-CoA <-> H2O + trans-Tetradec-2-enoyl-CoA in the cytosol. 3-hydroxyacyl-CoA dehydratase (3-hydroxytetradecanoyl-CoA) (EC 4.2.1.17), encoded by ECP03052939_RS12530 or ECP03052939_RS20330. MetaNetX MNXR1870.
- 3-oxopalmitoyl-CoA(4-) + H+ + NADH <-> (S)-3-Hydroxyhexadecanoyl-CoA + NAD+ in the cytosol. 3-hydroxyacyl-CoA dehydrogenase (3-oxohexadecanoyl-CoA) (EC 1.1.1.35), encoded by (ECP03052939_RS12530 or ECP03052939_RS20330) and unknown gene. MetaNetX MNXR2906.
- (S)-3-Hydroxyhexadecanoyl-CoA <-> H2O + trans-Hexadec-2-enoyl-CoA in the cytosol. 3-hydroxyacyl-CoA dehydratase (3-hydroxyhexadecanoyl-CoA) (EC 4.2.1.17), encoded by ECP03052939_RS12530 or ECP03052939_RS20330. MetaNetX MNXR1871.
- (3S)-3-Hydroxyadipyl-CoA + NAD+ -> H+ + NADH + 3-Oxoadipyl-CoA in the cytosol. 3-hydroxyadipyl-CoA dehydrogenase (NADH) (EC 1.1.1.35), encoded by (ECP03052939_RS20330 or ECP03052939_RS12530) and unknown gene. MetaNetX MNXR60328.
- Acetyl-ACP + H+ + Malonyl-[acyl-carrier protein] -> acyl carrier protein + Acetoacetyl-ACP + CO2 in the cytosol. beta-ketoacyl-ACP synthase (EC 2.3.1.41), encoded by (ECP03052939_RS05670 and ECP03052939_RS05690) or ECP03052939_RS12445. MetaNetX MNXR83172.
- Acetoacetyl-ACP + H+ + NADPH <-> (3R)-3-Hydroxyacyl-[acyl-carrier protein] + NADP+ in the cytosol. 3-oxoacyl-[acyl-carrier-protein] reductase (n-C4:0) (EC 1.1.1.100), encoded by ECP03052939_RS22255 or ECP03052939_RS05680. MetaNetX MNXR74285.
- (3R)-3-Hydroxyacyl-[acyl-carrier protein] -> But-2-enoyl-[acyl-carrier protein] + H2O in the cytosol. 3-hydroxyacyl-[acyl-carrier-protein] dehydratase (n-C4:0) (EC 4.2.1.59), no gene assigned. MetaNetX MNXR71008.
- But-2-enoyl-[acyl-carrier protein] + H+ + NADH -> Butyryl-ACP (n-C4:0ACP) + NAD+ in the cytosol. enoyl-[acyl-carrier-protein] reductase (NADH) (n-C4:0) (EC 1.3.1.9), encoded by ECP03052939_RS07135.
- Butyryl-ACP (n-C4:0ACP) + H+ + Malonyl-[acyl-carrier protein] -> 3-Oxohexanoyl-[acyl-carrier protein] + acyl carrier protein + CO2 in the cytosol. 3-oxoacyl-[acyl-carrier-protein] synthase (n-C6:0) (EC 2.3.1.41), encoded by (ECP03052939_RS05670 and ECP03052939_RS05690) or ECP03052939_RS12445. MetaNetX MNXR81385.
- 3-Oxohexanoyl-[acyl-carrier protein] + H+ + NADPH <-> (R)-3-Hydroxyhexanoyl-[acyl-carrier protein] + NADP+ in the cytosol. 3-oxoacyl-[acyl-carrier-protein] reductase (n-C6:0) (EC 1.1.1.100), encoded by ECP03052939_RS05680 or ECP03052939_RS22255. MetaNetX MNXR68190.
- (R)-3-Hydroxyhexanoyl-[acyl-carrier protein] -> H2O + trans-Hex-2-enoyl-[acyl-carrier protein] in the cytosol. 3-hydroxyacyl-[acyl-carrier-protein] dehydratase (n-C6:0) (EC 4.2.1.59), no gene assigned. MetaNetX MNXR68177.
- H+ + NADH + trans-Hex-2-enoyl-[acyl-carrier protein] -> Hexanoyl-ACP (n-C6:0ACP) + NAD+ in the cytosol. enoyl-[acyl-carrier-protein] reductase (NADH) (n-C6:0) (EC 1.3.1.9), encoded by ECP03052939_RS07135. MetaNetX MNXR68780.
- H+ + Hexanoyl-ACP (n-C6:0ACP) + Malonyl-[acyl-carrier protein] -> 3-Oxooctanoyl-[acyl-carrier protein] + acyl carrier protein + CO2 in the cytosol. 3-oxoacyl-[acyl-carrier-protein] synthase (n-C8:0) (EC 2.3.1.41), encoded by (ECP03052939_RS05670 and ECP03052939_RS05690) or ECP03052939_RS12445. MetaNetX MNXR81386.
- 3-Oxooctanoyl-[acyl-carrier protein] + H+ + NADPH <-> (R)-3-Hydroxyoctanoyl-[acyl-carrier protein] + NADP+ in the cytosol. 3-oxoacyl-[acyl-carrier-protein] reductase (n-C8:0) (EC 1.1.1.100), encoded by ECP03052939_RS22255 or ECP03052939_RS05680. MetaNetX MNXR68191.
- (R)-3-Hydroxyoctanoyl-[acyl-carrier protein] -> H2O + trans-Oct-2-enoyl-[acyl-carrier protein] in the cytosol. 3-hydroxyacyl-[acyl-carrier-protein] dehydratase (n-C8:0) (EC 4.2.1.59), no gene assigned. MetaNetX MNXR68178.
- H+ + NADH + trans-Oct-2-enoyl-[acyl-carrier protein] -> NAD+ + Octanoyl-ACP (n-C8:0ACP) in the cytosol. enoyl-[acyl-carrier-protein] reductase (NADH) (n-C8:0) (EC 1.3.1.9), encoded by ECP03052939_RS07135. MetaNetX MNXR68782.
- H+ + Malonyl-[acyl-carrier protein] + Octanoyl-ACP (n-C8:0ACP) -> 3-Oxodecanoyl-[acyl-carrier protein] + acyl carrier protein + CO2 in the cytosol. 3-oxoacyl-[acyl-carrier-protein] synthase (n-C10:0) (EC 2.3.1.41), encoded by (ECP03052939_RS05690 and ECP03052939_RS05670) or ECP03052939_RS12445. MetaNetX MNXR81380.
- 3-Oxodecanoyl-[acyl-carrier protein] + H+ + NADPH <-> (R)-3-Hydroxydecanoyl-[acyl-carrier protein] + NADP+ in the cytosol. 3-oxoacyl-[acyl-carrier-protein] reductase (n-C10:0) (EC 1.1.1.100), encoded by ECP03052939_RS22255 or ECP03052939_RS05680. MetaNetX MNXR68183.
- (R)-3-Hydroxydecanoyl-[acyl-carrier protein] -> H2O + trans-Dec-2-enoyl-[acyl-carrier protein] in the cytosol. 3-hydroxyacyl-[acyl-carrier-protein] dehydratase (n-C10:0) (EC 4.2.1.59), no gene assigned. MetaNetX MNXR68167.
- H+ + NADH + trans-Dec-2-enoyl-[acyl-carrier protein] -> Decanoyl-ACP (n-C10:0ACP) + NAD+ in the cytosol. enoyl-[acyl-carrier-protein] reductase (NADH) (n-C10:0) (EC 1.3.1.9), encoded by ECP03052939_RS07135. MetaNetX MNXR68768.
- Decanoyl-ACP (n-C10:0ACP) + H+ + Malonyl-[acyl-carrier protein] -> 3-Oxododecanoyl-[acyl-carrier protein] + acyl carrier protein + CO2 in the cytosol. 3-oxoacyl-[acyl-carrier-protein] synthase (n-C12:0) (EC 2.3.1.41), encoded by (ECP03052939_RS05670 and ECP03052939_RS05690) or ECP03052939_RS12445. MetaNetX MNXR81381.
- 3-Oxododecanoyl-[acyl-carrier protein] + H+ + NADPH <-> (R)-3-Hydroxydodecanoyl-[acyl-carrier protein] + NADP+ in the cytosol. 3-oxoacyl-[acyl-carrier-protein] reductase (n-C12:0) (EC 1.1.1.100), encoded by ECP03052939_RS22255 or ECP03052939_RS05680. MetaNetX MNXR68184.
- (R)-3-Hydroxydodecanoyl-[acyl-carrier protein] -> H2O + trans-Dodec-2-enoyl-[acyl-carrier protein] in the cytosol. 3-hydroxyacyl-[acyl-carrier-protein] dehydratase (n-C12:0) (EC 4.2.1.59), no gene assigned. MetaNetX MNXR68168.
- H+ + NADH + trans-Dodec-2-enoyl-[acyl-carrier protein] -> Dodecanoyl-ACP (n-C12:0ACP) + NAD+ in the cytosol. enoyl-[acyl-carrier-protein] reductase (NADH) (n-C12:0) (EC 1.3.1.9), encoded by ECP03052939_RS07135. MetaNetX MNXR68770.
- Dodecanoyl-ACP (n-C12:0ACP) + H+ + Malonyl-[acyl-carrier protein] -> 3-Oxotetradecanoyl-[acyl-carrier protein] + acyl carrier protein + CO2 in the cytosol. 3-oxoacyl-[acyl-carrier-protein] synthase (n-C14:0) (EC 2.3.1.41), encoded by (ECP03052939_RS05690 and ECP03052939_RS05670) or ECP03052939_RS12445. MetaNetX MNXR81382.
- 3-Oxotetradecanoyl-[acyl-carrier protein] + H+ + NADPH <-> (R)-3-Hydroxytetradecanoyl-[acyl-carrier protein] + NADP+ in the cytosol. 3-oxoacyl-[acyl-carrier-protein] reductase (n-C14:0) (EC 1.1.1.100), encoded by ECP03052939_RS22255 or ECP03052939_RS05680. MetaNetX MNXR68185.
- (R)-3-Hydroxytetradecanoyl-[acyl-carrier protein] -> H2O + trans-Tetradec-2-enoyl-[acyl-carrier protein] in the cytosol. 3-hydroxyacyl-[acyl-carrier-protein] dehydratase (n-C14:0) (EC 4.2.1.59), no gene assigned. MetaNetX MNXR68170.
- H+ + NADH + trans-Tetradec-2-enoyl-[acyl-carrier protein] -> Myristoyl-ACP (n-C14:0ACP) + NAD+ in the cytosol. enoyl-[acyl-carrier-protein] reductase (NADH) (n-C14:0) (EC 1.3.1.9), encoded by ECP03052939_RS07135. MetaNetX MNXR68773.
- H+ + Malonyl-[acyl-carrier protein] + Myristoyl-ACP (n-C14:0ACP) -> 3-Oxohexadecanoyl-[acyl-carrier protein] + acyl carrier protein + CO2 in the cytosol. 3-oxoacyl-[acyl-carrier-protein] synthase (n-C16:0) (EC 2.3.1.41), encoded by (ECP03052939_RS05690 and ECP03052939_RS05670) or ECP03052939_RS12445. MetaNetX MNXR81383.
- 3-Oxohexadecanoyl-[acyl-carrier protein] + H+ + NADPH <-> R-3-hydroxypalmitoyl-[acyl-carrier protein] + NADP+ in the cytosol. 3-oxoacyl-[acyl-carrier-protein] reductase (n-C16:0) (EC 1.1.1.100), encoded by ECP03052939_RS22255 or ECP03052939_RS05680. MetaNetX MNXR68186.
- R-3-hydroxypalmitoyl-[acyl-carrier protein] -> H2O + trans-Hexadec-2-enoyl-[acyl-carrier protein] in the cytosol. 3-hydroxyacyl-[acyl-carrier-protein] dehydratase (n-C16:0) (EC 4.2.1.59), no gene assigned. MetaNetX MNXR68172.
- H+ + NADH + trans-Hexadec-2-enoyl-[acyl-carrier protein] -> NAD+ + Palmitoyl-ACP (n-C16:0ACP) in the cytosol. enoyl-[acyl-carrier-protein] reductase (NADH) (n-C16:0) (EC 1.3.1.9), encoded by ECP03052939_RS07135. MetaNetX MNXR74372.
- H+ + Malonyl-[acyl-carrier protein] + Palmitoyl-ACP (n-C16:0ACP) -> 3-Oxooctadecanoyl-[acyl-carrier protein] + acyl carrier protein + CO2 in the cytosol. 3-oxoacyl-[acyl-carrier-protein] synthase (n-C18:0) (EC 2.3.1.41), encoded by ECP03052939_RS05690 and ECP03052939_RS05670. MetaNetX MNXR79893.
- 3-Oxooctadecanoyl-[acyl-carrier protein] + H+ + NADPH <-> (R)-3-Hydroxyoctadecanoyl-[acyl-carrier protein] + NADP+ in the cytosol. 3-oxoacyl-[acyl-carrier-protein] reductase (n-C18:0) (EC 1.1.1.100), encoded by ECP03052939_RS22255 or ECP03052939_RS05680. MetaNetX MNXR27735.
- (R)-3-Hydroxyoctadecanoyl-[acyl-carrier protein] -> H2O + trans-octadec-2-enoyl-[acyl-carrier protein] in the cytosol. 3-hydroxyacyl-[acyl-carrier-protein] dehydratase (n-C18:0) (EC 4.2.1.59), no gene assigned. MetaNetX MNXR27736.
- H+ + NADH + trans-octadec-2-enoyl-[acyl-carrier protein] -> NAD+ + Octadecanoyl-ACP (n-C18:0ACP) in the cytosol. enoyl-[acyl-carrier-protein] reductase (NADH) (n-C18:0) (EC 1.3.1.9), encoded by ECP03052939_RS07135. MetaNetX MNXR27738.

Subsystem: Fatty acid synthesis